Cardiolipin Biosynthesis CL(16:0/18:0/20:4(5Z,8Z,11Z,14Z)/16:1(9Z)) (SMP0206002)

Organism: Homo sapiens
Category: Metabolic

Description
Cardiolipin (CL) is an important component of the inner mitochondrial membrane where it constitutes about 20% of the total lipid composition. It is essential for the optimal function of numerous enzymes that are involved in mitochondrial energy metabolism (Wikipedia). Cardiolipin biosynthesis occurs mainly in the mitochondria, but there also exists an alternative synthesis route for CDP-diacylglycerol that takes place in the endoplasmic reticulum. This second route may supplement this pathway. All membrane-localized enzymes are coloured dark green in the image. First, dihydroxyacetone phosphate (or glycerone phosphate) from glycolysis is used by the cytosolic enzyme glycerol-3-phosphate dehydrogenase [NAD(+)] to synthesize sn-glycerol 3-phosphate. Second, the mitochondrial outer membrane enzyme glycerol-3-phosphate acyltransferase esterifies an acyl-group to the sn-1 position of sn-glycerol 3-phosphate to form 1-acyl-sn-glycerol 3-phosphate (lysophosphatidic acid or LPA). Third, the enzyme 1-acyl-sn-glycerol-3-phosphate acyltransferase converts LPA into phosphatidic acid (PA or 1,2-diacyl-sn-glycerol 3-phosphate) by esterifying an acyl-group to the sn-2 position of the glycerol backbone. PA is then transferred to the inner mitochondrial membrane to continue cardiolipin synthesis. Fourth, magnesium-dependent phosphatidate cytidylyltransferase catalyzes the conversion of PA into CDP-diacylglycerol. Fifth, CDP-diacylglycerol--glycerol-3-phosphate 3-phosphatidyltransferase synthesizes phosphatidylglycerophosphate (PGP). Sixth, phosphatidylglycerophosphatase and protein-tyrosine phosphatase dephosphorylates PGP to form phosphatidylglycerol (PG). Last, cardiolipin synthase catalyzes the synthesis of cardiolipin by transferring a phosphatidyl group from a second CDP-diacylglycerol to PG. It requires a divalent metal cation cofactor.

Reactions among these elements
1. Dihydroxyacetone phosphate + NADH => Glycerol 3-phosphate + NAD; catalysed by Glycerol-3-phosphate dehydrogenase [NAD(+)], cytoplasmic (GPD1)
2. LysoPA(16:0/0:0) + Stearoyl-CoA => PA(16:0/18:0) + Coenzyme A; catalysed by 1-Acyl-sn-glycerol-3-phosphate acyltransferase epsilon (AGPAT5)
3. Cytidine triphosphate + PA(16:0/18:0) => Pyrophosphate + CDP-DG(16:0/18:0); catalysed by Phosphatidate cytidylyltransferase 2 (CDS2)
4. CDP-DG(16:0/18:0) + Glycerol 3-phosphate => PGP(16:0/18:0) + Cytidine monophosphate; catalysed by CDP-diacylglycerol--glycerol-3-phosphate 3-phosphatidyltransferase, mitochondrial (PGS1)

Proteins
Glycerol-3-phosphate dehydrogenase [NAD(+)], cytoplasmic (GPD1, P21695); 1-Acyl-sn-glycerol-3-phosphate acyltransferase epsilon (AGPAT5, Q9NUQ2); Phosphatidate cytidylyltransferase 2 (CDS2, O95674); CDP-diacylglycerol--glycerol-3-phosphate 3-phosphatidyltransferase, mitochondrial (PGS1, Q32NB8); Phosphatidylglycerophosphatase and protein-tyrosine phosphatase 1 (PTPMT1, Q8WUK0); Cardiolipin synthase (CRLS1, Q9UJA2); Glycerol-3-phosphate acyltransferase

Genes in the diagram
GPAM

Metabolites
CDP-DG(16:0/18:0); CDP-DG(20:4(5Z,8Z,11Z,14Z)/16:1(9Z)); Coenzyme A; Cytidine monophosphate; Cytidine triphosphate; Dihydroxyacetone phosphate; Glycerol 3-phosphate; Hydrogen Ion; LysoPA(16:0/0:0); NAD; NADH; PA(16:0/18:0); PG(16:0/16:0); PGP(16:0/18:0); Phosphate; Pyrophosphate; Stearoyl-CoA; Water

References
PMID 16678169, PMID 21173190, PMID 22409430, PMID 16460752, PMID 24549054, PMID 7772607, PMID 14702039, PMID 17974005